Cardiolipin Biosynthesis CL(20:2(11Z,14Z)/18:4(6Z,9Z,12Z,15Z)/18:4(6Z,9Z,12Z,15Z)/16:0) (SMP0243970)

Organism: Homo sapiens
Category: Metabolite Pathway / Metabolic

Summary
Cardiolipin (CL) is an important component of the inner mitochondrial membrane where it constitutes about 20% of the total lipid composition. It is essential for the optimal function of numerous enzymes that are involved in mitochondrial energy metabolism (Wikipedia). Cardiolipin biosynthesis occurs mainly in the mitochondria, but there also exists an alternative synthesis route for CDP-diacylglycerol that takes place in the endoplasmic reticulum. This second route may supplement this pathway. All membrane-localized enzymes are coloured dark green in the image. First, dihydroxyacetone phosphate (or glycerone phosphate) from glycolysis is used by the cytosolic enzyme glycerol-3-phosphate dehydrogenase [NAD(+)] to synthesize sn-glycerol 3-phosphate. Second, the mitochondrial outer membrane enzyme glycerol-3-phosphate acyltransferase esterifies an acyl-group to the sn-1 position of sn-glycerol 3-phosphate to form 1-acyl-sn-glycerol 3-phosphate (lysophosphatidic acid or LPA). Third, the enzyme 1-acyl-sn-glycerol-3-phosphate acyltransferase converts LPA into phosphatidic acid (PA or 1,2-diacyl-sn-glycerol 3-phosphate) by esterifying an acyl-group to the sn-2 position of the glycerol backbone. PA is then transferred to the inner mitochondrial membrane to continue cardiolipin synthesis. Fourth, magnesium-dependent phosphatidate cytidylyltransferase catalyzes the conversion of PA into CDP-diacylglycerol. Fifth, CDP-diacylglycerol--glycerol-3-phosphate 3-phosphatidyltransferase synthesizes phosphatidylglycerophosphate (PGP). Sixth, phosphatidylglycerophosphatase and protein-tyrosine phosphatase dephosphorylates PGP to form phosphatidylglycerol (PG). Last, cardiolipin synthase catalyzes the synthesis of cardiolipin by transferring a phosphatidyl group from a second CDP-diacylglycerol to PG. It requires a divalent metal cation cofactor.

Proteins
Glycerol-3-phosphate dehydrogenase [NAD(+)], cytoplasmic (GPD1, P21695); 1-Acyl-sn-glycerol-3-phosphate acyltransferase epsilon (AGPAT5, Q9NUQ2); Phosphatidate cytidylyltransferase 2 (CDS2, O95674); CDP-diacylglycerol--glycerol-3-phosphate 3-phosphatidyltransferase, mitochondrial (PGS1, Q32NB8); Phosphatidylglycerophosphatase and protein-tyrosine phosphatase 1 (PTPMT1, Q8WUK0); Cardiolipin synthase (CRLS1, Q9UJA2); Glycerol-3-phosphate acyltransferase

Genes in the diagram
GPAM

Metabolites
Coenzyme A; Cytidine monophosphate; Cytidine triphosphate; Dihydroxyacetone phosphate; Eicosadienoyl-CoA; Glycerol 3-phosphate; Hydrogen Ion; LysoPA(20:2(11Z,14Z)/0:0); NAD; NADH; PA(20:2(11Z,14Z)/18:4(6Z,9Z,12Z,15Z)); PG(16:0/16:0); Phosphate; Pyrophosphate; Stearidonoyl-CoA; Water

Reactions among these elements
1. Dihydroxyacetone phosphate + NADH => Glycerol 3-phosphate + NAD; catalyst: Glycerol-3-phosphate dehydrogenase [NAD(+)], cytoplasmic (GPD1)
2. Eicosadienoyl-CoA + Glycerol 3-phosphate => Coenzyme A + LysoPA(20:2(11Z,14Z)/0:0); catalyst: Glycerol-3-phosphate acyltransferase (GPAM)

References
PMID 16678169, PMID 21173190, PMID 22409430, PMID 18238778, PMID 16460752, PMID 24549054, PMID 7772607, PMID 14702039, PMID 17974005